Lipopolysaccharide biosynthesis in Fusobacterium polymorphum
Subsystem of 76857.9 (emmamglass/PATHGENN), a genome-scale metabolic model of Fusobacterium polymorphum. It holds 18 reactions and 23 genes.
The model file names no subsystems; reactions are grouped by the subsystem or pathway that their identifiers have in BiGG, VMH, KEGG or MetaCyc, so a group may be only a fragment of its pathway.
The model names genes by KEGG entries, such as fhw:RN87_06740. These are probably homologs, not this organism's own genes.

1. D-glycero-D-manno-hepose 1-phosphate adenyltransferase (rxn13940_c), EC 2.7.7.70
   D-Glycero-D-manno-heptose1-phosphate + ATP -> ADP-D-glycero-D-manno-heptose + PPi  (cytosol)
   Genes: fhw:RN87_06740 or fnc:HMPREF0946_02070

2. ADP-D-glycero-D-manno-heptose 6-epimerase (rxn03511_c), EC 5.1.3.20
   ADP-D-glycero-D-manno-heptose <-> ADP-L-glycero-D-manno-heptose  (cytosol)
   Genes: fnc:HMPREF0946_01299

3. Udp-2,3-Bis(3-Hydroxytetradecanoyl)Glucosamine:2,3-Bis-(3-Hydroxytetradecanoyl)-Alpha-D-Glucosaminyl-1-Phosphate 2,3-Bis(3-Hydroxytetradecanoyl)-Glucosaminyltransferase (rxn03159_c), EC 2.4.1.182
   UDP-2,3-bis(3-hydroxytetradecanoyl)glucosamine + Lipid X <-> Lipid A disaccharide + UDP  (cytosol)
   Genes: fhw:RN87_05985 or hmc:HYPMC_2860 or bacc:BRDCF_p905

4. Lipid-A 4'-Kinase (rxn27286_c), EC 2.7.1.130
   Lipid A disaccharide + ATP <-> ADP + Lipid IV(A) + H+  (cytosol)
   Genes: paeu:BN889_03330 or fne:FSDG_00821

5. Cmp-3-Deoxy-D-Manno-Oct-2-Ulosonate:Lipid Iva 3-Deoxy-D-Manno-Oct-2-Ulosonate Transferase (rxn03182_c), EC 2.4.99.12
   CMP-KDO + Lipid IV(A) <-> KDO-lipid IV(A) + CMP + H+  (cytosol)
   Genes: hhl:Halha_2401 or hor:Hore_18890 or aar:Acear_2170 or aace:A0U92_05830

6. Cmp-3-Deoxy-D-Manno-Oct-2-Ulosonate:(Kdo)-Lipid Iva 3-Deoxy-D-Manno-Oct-2-Ulosonate Transferase (rxn03439_c), EC 2.4.99.13
   CMP-KDO + KDO-lipid IV(A) <-> kdo2-lipid iva + CMP + H+  (cytosol)
   Genes: hhl:Halha_2401 or hor:Hore_18890 or aar:Acear_2170 or aace:A0U92_05830

7. LAUROYLACYLTRAN-RXN (rxn20026_c), EC 2.3.1.-, 2.3.1.241
   kdo2-lipid iva + Dodecanoyl-ACP <-> Lauroyl-KDO2-lipid IV(A) + ACP  (cytosol)
   Genes: fhw:RN87_08025 or fhw:RN87_07935

8. Endotoxin Synthesis (myristoyl transferase) (rxn06848_c), EC 2.3.1.-
   kdo2-lipid a + ACP <-> Lauroyl-KDO2-lipid IV(A) + Myristoyl-ACP  (cytosol)
   Genes: btrh:F543_17070

9. (R)-3-Hydroxytetradecanoly-[Acyl-Carrier-Protein]:Udp-N-Acetyl-Glucosamine 3-O-(3-Hydroxytetradecanoyl)Transferase (rxn06729_c), EC 2.3.1.129
   UDP-N-acetylglucosamine + H+ + HMA <-> UDP-3-O-(beta-hydroxymyristoyl)-N-acetylglucosamine + ACP  (cytosol)
   Genes: fhw:RN87_05975

10. LpxC deacetylase (rxn31098_c), EC 3.5.1.108
   H2O + UDP-3-O-(beta-hydroxymyristoyl)-N-acetylglucosamine <-> Acetate + UDP-3-O-(beta-hydroxymyristoyl)-D-glucosamine  (cytosol)
   Genes: fhw:RN87_05965

11. (3R)-3-Hydroxymyristoyl-[Acyl-Carrier Protein]:Udp-3-O-[(3R)-3-Hydroxymyristoyl]-Alpha-D-Glucosamine N-Acetyltransferase (rxn06723_c), EC 2.3.1.191
   UDP-2,3-bis(3-hydroxytetradecanoyl)glucosamine + ACP <-> UDP-3-O-(beta-hydroxymyristoyl)-D-glucosamine + HMA  (cytosol)
   Genes: fhw:RN87_03700

12. 2-Dehydro-3-deoxy-D-octonate-8-phosphate (rxn32365_c), EC 2.5.1.55, 4.1.2.16
   D-Arabinose5-phosphate + H2O + Phosphoenolpyruvate -> 3-Deoxy-D-manno-octulosonate8-phosphate + Phosphate  (cytosol)
   Genes: fpd:CTM68_02330

13. 3-Deoxy-Manno-Octulosonate-8-Phosphatase (rxn32076_c), EC 3.1.3.45
   H2O + 3-Deoxy-D-manno-octulosonate8-phosphate -> Phosphate + KDO  (cytosol)
   Genes: fnu:FN0213

14. CTP:3-deoxy-D-manno-octulosonate cytidylyltransferase (rxn02405_c), EC 2.7.7.38
   KDO + CTP -> CMP-KDO + PPi + H+  (cytosol)
   Genes: fnu:FN0807

15. sedoheptulose 7-phosphate isomerase (rxn13947_c), EC 5.3.1.28
   Sedoheptulose7-phosphate <-> D-Glycero-D-manno-heptose7-phosphate  (cytosol)
   Genes: fhw:RN87_05535

16. D-glycero-D-manno-heptose 7-phosphate kinase (rxn13941_c), EC 2.7.1.167
   D-Glycero-D-manno-heptose7-phosphate + ATP <-> D-Glycero-D-manno-heptose1-7-bisphosphate + ADP + H+  (cytosol)
   Genes: fnc:HMPREF0946_02070

17. D-glycero-alpha-D-manno-heptose 7-phosphate aldose-ketose-isomerase (rxn16611_c), EC 5.3.1.28
   Sedoheptulose7-phosphate <-> (5R)-5-[(1R)-1-hydroxy-2-(phosphonatooxy)ethyl]-alpha-D-lyxopyranose  (cytosol)
   Genes: fhw:RN87_05535

18. Gtp:D-Glycero-Alpha-D-Manno-Heptose 1-Phosphate Guanylyltransferase (rxn16614_c), EC 2.7.7.71
   1-O-phosphonato-D-glycero-alpha-D-manno-heptopyranose + GTP <-> GDP-D-alpha-D-heptose + PPi  (cytosol)
   Genes: hmr:Hipma_1691

Genes: paeu:BN889_03330, fne:FSDG_00821, hhl:Halha_2401, hor:Hore_18890, aar:Acear_2170, aace:A0U92_05830, fhw:RN87_06740, fnc:HMPREF0946_02070, fhw:RN87_05985, hmc:HYPMC_2860, bacc:BRDCF_p905, btrh:F543_17070, fhw:RN87_05975, fpd:CTM68_02330, fnu:FN0807, fhw:RN87_05535, fhw:RN87_08025, fhw:RN87_07935, hmr:Hipma_1691, fnu:FN0213, fhw:RN87_03700, fnc:HMPREF0946_01299, fhw:RN87_05965